# Fatty acid metabolism - Dyella stictolepturae 20L07
KEGG pathway dsg01212
Organism: Dyella stictolepturae 20L07 (Prokaryotes > Bacteria > other Gammaproteobacteria > Lysobacterales)
Genes are placed on KEGG's reference pathway by orthology. The organism may not use every step.
Only part of this genome's gene assignments is listed here.
Class: Pathway map

## Reactions
  Acetyl-CoA => Malonyl-CoA. ATP + Acetyl-CoA + HCO3- <=> ADP + Orthophosphate + Malonyl-CoA (R00742, EC 6.4.1.2). Catalysed by acetyl-CoA carboxylase, biotin carboxylase subunit: accC (ACQZ29_19845).
